Cell Envelope Biosynthesis in an organism or community that the file does not name
Subsystem of NL_bin_23_pep (JianfengLiu1/Biohydrogen_GEMs_iMeta), a genome-scale metabolic model of an organism or community that the file does not name. It holds 14 reactions and 11 genes.
The model file names no subsystems; reactions are grouped by the subsystem or pathway that their identifiers have in BiGG, VMH, KEGG or MetaCyc, so a group may be only a fragment of its pathway.

reaction | equation | compartment | EC | gene rule | PMID
ALAALAr: D-alanine-D-alanine ligase (reversible) | 2 D-Alanine + ATP <=> ADP + D-Alanyl-D-alanine + H+ + Phosphate | cytosol | 6.3.2.4 | NL_bin_23_GM000706 | -
UGMDDS: UDP-N-acetylmuramoyl-L-alanyl-D-glutamyl-meso-2,6-diaminopimeloyl-D-alanyl-D-alanine synthetase | D-Alanyl-D-alanine + ATP + UDP-N-acetylmuramoyl-L-alanyl-D-gamma-glutamyl-meso-2,6-diaminopimelate => ADP + H+ + Phosphate + UDP-N-acetylmuramoyl-L-alanyl-D-glutamyl-meso-2,6-diaminopimeloyl-D-alanyl-D-alanine | cytosol | 6.3.2.10 | - | -
PAPPT3: Phospho-N-acetylmuramoyl-pentapeptide-transferase (meso-2,6-diaminopimelate) | Undecaprenyl phosphate + UDP-N-acetylmuramoyl-L-alanyl-D-glutamyl-meso-2,6-diaminopimeloyl-D-alanyl-D-alanine => Undecaprenyl-diphospho-N-acetylmuramoyl-L-alanyl-D-glutamyl-meso-2,6-diaminopimeloyl-D-alanyl-D-alanine + UMP | cytosol | 2.7.8.13 | - | -
UAGPT3: UDP-N-acetylglucosamine-N-acetylmuramyl-(pentapeptide)pyrophosphoryl-undecaprenol N-acetylglucosamine transferase | UDP-N-acetyl-D-glucosamine + Undecaprenyl-diphospho-N-acetylmuramoyl-L-alanyl-D-glutamyl-meso-2,6-diaminopimeloyl-D-alanyl-D-alanine => H+ + Undecaprenyl-diphospho-N-acetylmuramoyl-(N-acetylglucosamine)-L-ala-D-glu-meso-2,6-diaminopimeloyl-D-ala-D-ala + UDP | cytosol | 2.4.1.227 | NL_bin_23_GM000221 or NL_bin_23_GM001367 | -
FACOAE140: Fatty-acid-CoA thioesterase (tetradecanoate) | H2O + Tetradecanoyl-CoA (n-C14:0CoA) => CoA + H+ + Tetradecanoate (n-C14:0) | cytosol | 3.1.2.2 | - | -
G1PACT: Glucosamine-1-phosphate N-acetyltransferase | Acetyl-CoA + D-Glucosamine 1-phosphate => N-Acetyl-D-glucosamine 1-phosphate + CoA + H+ | cytosol | 2.3.1.157, 2.3.1.4 | NL_bin_23_GM000916 | -
UAGDP: UDP-N-acetylglucosamine diphosphorylase | N-Acetyl-D-glucosamine 1-phosphate + H+ + UTP => Diphosphate + UDP-N-acetyl-D-glucosamine | cytosol | 2.7.7.23 | NL_bin_23_GM000916 | -
UAGCVT: UDP-N-acetylglucosamine 1-carboxyvinyltransferase | Phosphoenolpyruvate + UDP-N-acetyl-D-glucosamine => Phosphate + UDP-N-acetyl-3-O-(1-carboxyvinyl)-D-glucosamine | cytosol | 2.5.1.7 | NL_bin_23_GM001321 | -
UAPGR: UDP-N-acetylenolpyruvoylglucosamine reductase | H+ + NADPH + UDP-N-acetyl-3-O-(1-carboxyvinyl)-D-glucosamine => NADP+ + UDP-N-acetylmuramate | cytosol | 1.3.1.98 | NL_bin_23_GM000452 | -
GALUi: UTP-glucose-1-phosphate uridylyltransferase (irreversible) | D-Glucose 1-phosphate + H+ + UTP => Diphosphate + UDPglucose | cytosol | 2.7.7.64, 2.7.7.9 | NL_bin_23_GM001186 | -
GF6PTA: Glutamine-fructose-6-phosphate transaminase | D-Fructose 6-phosphate + L-Glutamine => D-Glucosamine 6-phosphate + L-Glutamate | cytosol | 2.6.1.16 | NL_bin_23_GM001187 | -
PGAMT: Phosphoglucosamine mutase | D-Glucosamine 1-phosphate <=> D-Glucosamine 6-phosphate | cytosol | 5.4.2.10 | NL_bin_23_GM001163 or NL_bin_23_GM001185 | -
GLUR: Glutamate racemase | D-Glutamate <=> L-Glutamate | cytosol | 5.1.1.3 | NL_bin_23_GM001182 | -
UDCPDP: Undecaprenyl-diphosphatase | H2O + Undecaprenyl diphosphate => H+ + Phosphate + Undecaprenyl phosphate | cytosol | - | - | -